Arginine and proline metabolism - Burkholderia pseudomallei 1106a
KEGG pathway bpl00330
Organism: Burkholderia pseudomallei 1106a (Prokaryotes > Bacteria > Betaproteobacteria > Burkholderia)
Projected from a reference pathway through KEGG orthologs, so not all of it need apply to this organism.
Only part of this genome's gene assignments is listed here.
Class: Metabolism > Amino acid metabolism

[Arginine succinyltransferase pathway, arginine => glutamate (module M00879, complete in this genome)]
1. L-Arginine => N2-Succinyl-L-arginine. Succinyl-CoA + L-Arginine <=> CoA + N2-Succinyl-L-arginine (R00832, EC 2.3.1.109). Catalysed by arginine N-succinyltransferase: BURPS1106A_2783.
2. N2-Succinyl-L-arginine => N2-Succinyl-L-ornithine. N2-Succinyl-L-arginine + 2 H2O <=> N2-Succinyl-L-ornithine + CO2 + 2 Ammonia (R04189, EC 3.5.3.23). Catalysed by succinylarginine dihydrolase: astB (BURPS1106A_2781).
3. N2-Succinyl-L-ornithine => N-Succinyl-L-glutamate 5-semialdehyde. N2-Succinyl-L-ornithine + 2-Oxoglutarate <=> N-Succinyl-L-glutamate 5-semialdehyde + L-Glutamate (R04217, EC 2.6.1.81). Catalysed by succinylornithine aminotransferase: astC (BURPS1106A_2785).
4. N-Succinyl-L-glutamate 5-semialdehyde => N-Succinyl-L-glutamate. N-Succinyl-L-glutamate 5-semialdehyde + NAD+ + H2O <=> N-Succinyl-L-glutamate + NADH + H+ (R05049, EC 1.2.1.71). Catalysed by succinylglutamic semialdehyde dehydrogenase: astD (BURPS1106A_2782).
5. N-Succinyl-L-glutamate => L-Glutamate. N-Succinyl-L-glutamate + H2O <=> L-Glutamate + Succinate (R00411, EC 3.5.1.96). Catalysed by succinylglutamate desuccinylase: astE (BURPS1106A_2780).

[Proline biosynthesis, glutamate => proline (module M00015, complete in this genome)]
1. L-Glutamate => L-Glutamyl 5-phosphate. ATP + L-Glutamate <=> ADP + L-Glutamyl 5-phosphate (R00239, EC 2.7.2.11). Catalysed by glutamate 5-kinase: proB (BURPS1106A_3523).
2. L-Glutamyl 5-phosphate => L-Glutamate 5-semialdehyde. L-Glutamate 5-semialdehyde + Orthophosphate + NADP+ <=> L-Glutamyl 5-phosphate + NADPH + H+ (R03313, EC 1.2.1.41). Catalysed by glutamate-5-semialdehyde dehydrogenase: proA (BURPS1106A_3447).
3. L-Glutamate 5-semialdehyde <=> (S)-1-Pyrroline-5-carboxylate. L-Glutamate 5-semialdehyde <=> (S)-1-Pyrroline-5-carboxylate + H2O (R03314). Non-enzymatic.
4. (S)-1-Pyrroline-5-carboxylate <=> L-Proline. L-Proline + NADP+ <=> (S)-1-Pyrroline-5-carboxylate + NADPH + H+ (R01251, EC 1.5.1.2). Catalysed by pyrroline-5-carboxylate reductase: proC (BURPS1106A_3334).

[Proline degradation, proline => glutamate (module M00970, complete in this genome)]
1. L-Proline => (S)-1-Pyrroline-5-carboxylate. L-Proline + Quinone <=> (S)-1-Pyrroline-5-carboxylate + Hydroquinone (R01253, EC 1.5.5.2). Catalysed by RHH-type transcriptional regulator, proline utilization regulon repressor / proline dehydrogenase / delta 1-pyrroline-5-carboxylate dehydrogenase: putA (BURPS1106A_4032).
2. (S)-1-Pyrroline-5-carboxylate <=> L-Glutamate 5-semialdehyde. L-Glutamate 5-semialdehyde <=> (S)-1-Pyrroline-5-carboxylate + H2O (R03314). Non-enzymatic.
3. L-Glutamate 5-semialdehyde => L-Glutamate. L-Glutamate 5-semialdehyde + NADP+ + H2O <=> L-Glutamate + NADPH + H+ (R13148, EC 1.2.1.88). Catalysed by RHH-type transcriptional regulator, proline utilization regulon repressor / proline dehydrogenase / delta 1-pyrroline-5-carboxylate dehydrogenase: putA.

[Polyamine biosynthesis, arginine => agmatine => putrescine => spermidine (module M00133, partly present)]
1. L-Arginine => Agmatine. Reaction R00566.
2. Agmatine => Putrescine. Agmatine + H2O <=> Putrescine + Urea (R01157, EC 3.5.3.11). Catalysed by agmatinase: speB (BURPS1106A_A0643).
3. New starting compound: S-Adenosyl-L-methionine => S-Adenosylmethioninamine. Reaction R00178.
4. S-Adenosylmethioninamine + Putrescine => Spermidine. S-Adenosylmethioninamine + Putrescine <=> 5'-Methylthioadenosine + Spermidine (R01920, EC 2.5.1.16). Catalysed by spermidine synthase: speE (BURPS1106A_3470), BURPS1106A_A1537.

[Further reactions]
N4-Acetylaminobutanal => 4-Acetamidobutanoate. N4-Acetylaminobutanal + NAD+ + H2O <=> 4-Acetamidobutanoate + NADH + H+ (R05050, EC 1.2.1.3). Catalysed by aldehyde dehydrogenase (NAD+): BURPS1106A_1083.
gamma-L-Glutamylputrescine => gamma-Glutamyl-gamma-aminobutyraldehyde. gamma-L-Glutamylputrescine + H2O + Oxygen <=> gamma-Glutamyl-gamma-aminobutyraldehyde + Ammonia + Hydrogen peroxide (R07415, EC 1.4.3.-). Catalysed by gamma-glutamylputrescine oxidase: BURPS1106A_A0628.
(S)-1-Pyrroline-5-carboxylate <=> L-Proline. L-Proline + NAD+ <=> (S)-1-Pyrroline-5-carboxylate + NADH + H+ (R01248, EC 1.5.1.2). Catalysed by pyrroline-5-carboxylate reductase: proC.
4-Guanidinobutanamide => 4-Guanidinobutanoate. 4-Guanidinobutanamide + H2O <=> 4-Guanidinobutanoate + Ammonia (R03180, EC 3.5.1.4). Catalysed by amidase: BURPS1106A_3916.
4-Guanidinobutanoate <=> 4-Aminobutanoate. 4-Guanidinobutanoate + H2O <=> 4-Aminobutanoate + Urea (R01990, EC 3.5.3.7). Catalysed by guanidinobutyrase: speB (BURPS1106A_A2157).
N-Carbamoylputrescine => Putrescine. N-Carbamoylputrescine + H2O <=> Putrescine + CO2 + Ammonia (R01152, EC 3.5.1.53). Catalysed by N-carbamoylputrescine amidase: BURPS1106A_0142.
4-Aminobutyraldehyde => 4-Aminobutanoate. 4-Aminobutyraldehyde + NADP+ + H2O <=> 4-Aminobutanoate + NADPH + H+ (R01986, EC 1.2.1.3). Catalysed by aldehyde dehydrogenase (NAD+): BURPS1106A_1083.
4-Aminobutyraldehyde => 4-Aminobutanoate. 4-Aminobutyraldehyde + NAD+ + H2O <=> 4-Aminobutanoate + NADH + H+ (R02549, EC 1.2.1.3). Catalysed by aldehyde dehydrogenase (NAD+): BURPS1106A_1083.
Putrescine => N-Acetylputrescine. Acetyl-CoA + Putrescine <=> CoA + N-Acetylputrescine (R01154, EC 2.3.1.57). Catalysed by diamine N-acetyltransferase: speG (BURPS1106A_0126).
Creatinine => N-Methylhydantoin. Creatinine + H2O <=> N-Methylhydantoin + Ammonia (R02922, EC 3.5.4.21). Catalysed by cytosine/creatinine deaminase: codA (BURPS1106A_A1034).
L-Glutamate 5-semialdehyde => L-Glutamate. L-Glutamate 5-semialdehyde + NAD+ + H2O <=> L-Glutamate + NADH + H+ (R00245, EC 1.2.1.88). Catalysed by RHH-type transcriptional regulator, proline utilization regulon repressor / proline dehydrogenase / delta 1-pyrroline-5-carboxylate dehydrogenase: putA.
(S)-1-Pyrroline-5-carboxylate => L-Glutamate. (S)-1-Pyrroline-5-carboxylate + NAD+ + 2 H2O <=> L-Glutamate + NADH + H+ (R00707, EC 1.2.1.88). Catalysed by RHH-type transcriptional regulator, proline utilization regulon repressor / proline dehydrogenase / delta 1-pyrroline-5-carboxylate dehydrogenase: putA.
L-1-Pyrroline-3-hydroxy-5-carboxylate => Hydroxyproline. Hydroxyproline + NAD+ <=> L-1-Pyrroline-3-hydroxy-5-carboxylate + NADH + H+ (R03291, EC 1.5.1.2). Catalysed by pyrroline-5-carboxylate reductase: proC.
L-1-Pyrroline-3-hydroxy-5-carboxylate => Hydroxyproline. Hydroxyproline + NADP+ <=> L-1-Pyrroline-3-hydroxy-5-carboxylate + NADPH + H+ (R03293, EC 1.5.1.2). Catalysed by pyrroline-5-carboxylate reductase: proC.
L-4-Hydroxyglutamate semialdehyde => L-erythro-4-Hydroxyglutamate. L-erythro-4-Hydroxyglutamate + NADH + H+ <=> L-4-Hydroxyglutamate semialdehyde + NAD+ + H2O (R05051, EC 1.2.1.88). Catalysed by RHH-type transcriptional regulator, proline utilization regulon repressor / proline dehydrogenase / delta 1-pyrroline-5-carboxylate dehydrogenase: putA.
L-erythro-4-Hydroxyglutamate => (4R)-4-Hydroxy-2-oxoglutarate. D-Aspartate + (4R)-4-Hydroxy-2-oxoglutarate <=> Oxaloacetate + L-erythro-4-Hydroxyglutamate (R05053, EC 2.6.1.21). Catalysed by D-alanine transaminase: dat (BURPS1106A_0459).
L-1-Pyrroline-3-hydroxy-5-carboxylate => L-erythro-4-Hydroxyglutamate. L-1-Pyrroline-3-hydroxy-5-carboxylate + NAD+ + 2 H2O <=> L-erythro-4-Hydroxyglutamate + NADH + H+ (R04444, EC 1.2.1.88). Catalysed by RHH-type transcriptional regulator, proline utilization regulon repressor / proline dehydrogenase / delta 1-pyrroline-5-carboxylate dehydrogenase: putA.
L-1-Pyrroline-3-hydroxy-5-carboxylate => L-erythro-4-Hydroxyglutamate. L-1-Pyrroline-3-hydroxy-5-carboxylate + NADP+ + 2 H2O <=> L-erythro-4-Hydroxyglutamate + NADPH + H+ (R04445, EC 1.2.1.88). Catalysed by RHH-type transcriptional regulator, proline utilization regulon repressor / proline dehydrogenase / delta 1-pyrroline-5-carboxylate dehydrogenase: putA.
Peptide => L-Proline. Peptide + H2O <=> L-Proline + Peptide (R00135, EC 3.4.11.5). Catalysed by proline iminopeptidase: pip (BURPS1106A_A0279).

[Modules complete in this genome]
Proline biosynthesis, glutamate => proline (M00015)
Arginine succinyltransferase pathway, arginine => glutamate (M00879)
Proline degradation, proline => glutamate (M00970)
